Lipopolysaccharide biosynthesis in Renibacterium salmoninarum ATCC 33209
Subsystem of KBase model GCF_000018885.1, a genome-scale metabolic model of Renibacterium salmoninarum ATCC 33209. It holds 18 reactions.
The model file names no subsystems; reactions are grouped by the subsystem or pathway that their identifiers have in BiGG, VMH, KEGG or MetaCyc, so a group may be only a fragment of its pathway.

1. phosphoenolpyruvate:D-arabinose-5-phosphate C-(1-carboxyvinyl)transferase (phosphate-hydrolysing, 2-carboxy-2-oxoethyl-forming) (rxn02331_c0), EC 2.5.1.55, 4.1.2.16
   H2O + Phosphoenolpyruvate + D-Arabinose5-phosphate -> Phosphate + 3-Deoxy-D-manno-octulosonate8-phosphate  (cytosol)

2. 3-Deoxy-D-manno-octulosonate-8-phosphate 8-phosphohydrolase (rxn02404_c0), EC 3.1.3.45
   H2O + 3-Deoxy-D-manno-octulosonate8-phosphate -> Phosphate + KDO  (cytosol)

3. CTP:3-deoxy-D-manno-octulosonate cytidylyltransferase (rxn02405_c0), EC 2.7.7.38
   CTP + KDO -> PPi + H+ + CMP-KDO  (cytosol)

4. CMP-3-deoxy-D-manno-oct-2-ulosonate:lipid IVA 3-deoxy-D-manno-oct-2-ulosonate transferase (rxn03182_c0), EC 2.4.99.12
   CMP-KDO + Lipid IV(A) -> CMP + H+ + KDO-lipid IV(A)  (cytosol)

5. CMP-3-deoxy-D-manno-oct-2-ulosonate:(KDO)-lipid IVA 3-deoxy-D-manno-oct-2-ulosonate transferase (rxn03439_c0), EC 2.4.99.13
   CMP-KDO + KDO-lipid IV(A) -> CMP + H+ + kdo2-lipid iva  (cytosol)

6. Endotoxin Synthesis (lauroyl transferase) (rxn06865_c0), EC 2.3.1.-, 2.3.1.241
   kdo2-lipid iva + Dodecanoyl-ACP -> Lauroyl-KDO2-lipid IV(A) + ACP  (cytosol)

7. Endotoxin Synthesis (myristoyl transferase) (rxn06848_c0), EC 2.3.1.-
   Lauroyl-KDO2-lipid IV(A) + Myristoyl-ACP -> kdo2-lipid a + ACP  (cytosol)

8. (R)-3-Hydroxytetradecanoly-[acyl-carrier-protein]:UDP-N-acetyl-glucosamine 3-O-(3-hydroxytetradecanoyl)transferase (rxn06729_c0), EC 2.3.1.129
   UDP-N-acetylglucosamine + H+ + HMA -> UDP-3-O-(beta-hydroxymyristoyl)-N-acetylglucosamine + ACP  (cytosol)

9. UDP-3-O-[(3R)-3-hydroxymyristoyl]-N-acetylglucosamine amidohydrolase (rxn03146_c0), EC 3.5.1.108
   H2O + UDP-3-O-(beta-hydroxymyristoyl)-N-acetylglucosamine -> Acetate + UDP-3-O-(beta-hydroxymyristoyl)-D-glucosamine  (cytosol)

10. (3R)-3-hydroxymyristoyl-[acyl-carrier protein]:UDP-3-O-[(3R)-3-hydroxymyristoyl]-alpha-D-glucosamine N-acetyltransferase (rxn06723_c0), EC 2.3.1.191
   UDP-3-O-(beta-hydroxymyristoyl)-D-glucosamine + HMA -> UDP-2,3-bis(3-hydroxytetradecanoyl)glucosamine + ACP  (cytosol)

11. UDP-2,3-bis(3-hydroxytetradecanoyl)glucosamine:2,3-bis-(3-hydroxytetradecanoyl)-alpha-D-glucosaminyl-1-phosphate 2,3-bis(3-hydroxytetradecanoyl)-glucosaminyltransferase (rxn03159_c0), EC 2.4.1.182
   UDP-2,3-bis(3-hydroxytetradecanoyl)glucosamine + Lipid X -> UDP + Lipid A disaccharide  (cytosol)

12. ATP:2,3,2',3'-tetrakis(3-hydroxytetradecanoyl)-D-glucosaminyl-beta-D-1,6-glucosaminyl-alpha-phosphate 4-O'-phosphotransferase (rxn03181_c0), EC 2.7.1.130
   ATP + Lipid A disaccharide -> ADP + H+ + Lipid IV(A)  (cytosol)

13. UDP-2,3-bis[(3R)-3-hydroxymyristoyl]-alpha-D-glucosamine 2,3-bis[(3R)-3-hydroxymyristoyl]-beta-D-glucosaminyl 1-phosphate phosphohydrolase (rxn03130_c0), EC 3.6.1.54
   H2O + UDP-2,3-bis(3-hydroxytetradecanoyl)glucosamine -> 2 H+ + UMP + Lipid X  (cytosol)

14. D-glycero-beta-D-manno-heptose-7-phosphate aldose-ketose-isomerase (rxn03917_c0), EC 5.3.1.28
   Sedoheptulose7-phosphate -> D-Glycero-D-manno-heptose7-phosphate  (cytosol)

15. ATP:D-glycero-beta-D-manno-heptose 7-phosphate 1-phosphotransferase (rxn03918_c0), EC 2.7.1.167
   ATP + D-Glycero-D-manno-heptose7-phosphate -> ADP + H+ + D-Glycero-D-manno-heptose1-7-bisphosphate  (cytosol)

16. D-glycero-beta-D-manno-heptose 1,7-bisphosphate 7-phosphohydrolase (rxn03919_c0), EC 3.1.3.82
   H2O + D-Glycero-D-manno-heptose1-7-bisphosphate -> Phosphate + D-Glycero-D-manno-heptose1-phosphate  (cytosol)

17. ATP:D-glycero-beta-D-manno-heptose 1-phosphate adenylyltransferase (rxn03916_c0), EC 2.7.7.70
   ATP + D-Glycero-D-manno-heptose1-phosphate -> PPi + ADP-D-glycero-D-manno-heptose  (cytosol)

18. ADP-D-glycero-D-manno-heptose 6-epimerase (rxn03511_c0), EC 5.1.3.20
   ADP-D-glycero-D-manno-heptose -> ADP-L-glycero-D-manno-heptose  (cytosol)